# Secondary Metabolites: Histidine Biosynthesis (SMP0453600)

Organism: Methylobacterium radiotolerans JCM 2831
Category: Metabolite Pathway / Metabolic
Propagated by homology from SMP0001000

## Summary
Histidine biosynthesis starts with a product of PRPP biosynthesis pathway, phosphoribosyl pyrophosphate which interacts with a hydrogen ion through an ATP phosphoribosyltransferase resulting in an pyrophosphate and a phosphoribosyl-ATP. The phosphoribosyl-ATP interacts with water through a phosphoribosyl-AMP cyclohydrolase / phosphoribosyl-ATP pyrophosphatase resulting in the release of pyrophosphate, hydrogen ion and a phosphoribosyl-AMP. The same enzyme proceeds to interact with phosphoribosyl-AMP and water resulting in a 1-(5'-Phosphoribosyl)-5-amino-4-imidazolecarboxamide. The product is then isomerized by a N-(5'-phospho-L-ribosyl-formimino)-5-amino-1-(5'-phosphoribosyl)-4-imidazolecarboxamide isomerase resulting in a PhosphoribosylformiminoAICAR-phosphate, which reacts with L-glutamine through an imidazole glycerol phosphate synthase resulting in a L-glutamic acid, hydrogen ion, 5-aminoimidazole-4-carboxamide and a D-erythro-imidazole-glycerol-phosphate. D-erythro-imidazole-glycerol-phosphate reacts with a imidazoleglycerol-phosphate dehydratase / histidinol-phosphatase, dehydrating the compound and resulting in a imidazole acetol-phosphate. Next, imidazole acetol-phosphate reacts with L-glutamic acid through a histidinol-phosphate aminotransferase, releasing oxoglutaric acid and L-histidinol-phosphate. The latter compound interacts with water and a imidazoleglycerol-phosphate dehydratase / histidinol-phosphatase resulting in L-histidinol and phosphate. L-histidinol interacts with a NAD-driven histidinol dehydrogenase resulting in a Histidinal. Histidinal in turn reacts with water in a NAD driven histidinal dehydrogenase resulting in L-Histidine. L-Histidine then represses ATP phosphoribosyltransferase, regulation its own biosynthesis.